Path2Models BMID000000141009: Naphthalene degradation
Organism: Thermovirga lienii (strain ATCC BAA-1197 / DSM 17291 / Cas60314)
2 reactions and 1 gene.
The model assigns no subsystems; reactions are grouped by the KEGG pathway of their KEGG reaction, so a group may be only a fragment of its pathway. Arrows are two-way because the pipeline did not curate directions.

1. 1-hydroxymethylnaphthalene:NAD+ oxidoreductase (MNXR16994_i), EC 1.1.1.1
   H(+) + NADH(2-) + 1-naphthaldehyde <-> (1-naphthyl)methanol + NAD(+)  (intracellular)
   Genes: Tlie_1162
   KEGG R06917

2. (2-naphthyl)methanol:NAD+ oxidoreductase (MNXR12173_i), EC 1.1.1.1, 1.1.1.90
   H(+) + NADH(2-) + 2-naphthaldehyde <-> (2-naphthyl)methanol + NAD(+)  (intracellular)
   Genes: Tlie_1162
   KEGG R06927